Carnitine shuttle (cytosolic) in Homo sapiens
Subsystem of blankName (saracardoso/Metabolic_Models), a genome-scale metabolic model of Homo sapiens. It holds 56 reactions and 3 genes.

1. MAR02591, EC 2.3.1.21
   CoA + O-acetylcarnitine ⇌ acetyl-CoA + L-carnitine  (cytosol)
   Genes: CPT1A or CPT1C or CPT1B
   Evidence: PMID 14598172, 2351134, 6361812, 8132483
   KEGG R02396; MetaNetX MNXR96926

2. MAR00159, EC 2.3.1.21
   butyryl-CoA + L-carnitine ⇌ CoA + O-butanoylcarnitine  (cytosol)
   Genes: CPT1A or CPT1C or CPT1B
   Evidence: PMID 12133002, 4475632, 5810070

3. MAR02594, EC 2.3.1.21
   CoA + O-propanoylcarnitine ⇌ L-carnitine + propanoyl-CoA  (cytosol)
   Genes: CPT1A or CPT1C or CPT1B
   Evidence: PMID 12133002, 4475632, 5810070

4. MAR02599, EC 2.3.1.21
   CoA + malonyl-carnitin ⇌ L-carnitine + malonyl-CoA  (cytosol)
   Genes: CPT1A or CPT1C or CPT1B
   Evidence: PMID 1735445, 1988962, 2355017, 6361812, 7892212
   KEGG R01923; MetaNetX MNXR105343, MNXR107232

5. MAR02602, EC 2.3.1.21
   CoA + dodecanoylcarnitine ⇌ lauroyl-CoA + L-carnitine  (cytosol)
   Genes: CPT1A or CPT1C or CPT1B

6. MAR02605, EC 2.3.1.21
   CoA + tridecanoylcarnitine ⇌ L-carnitine + tridecanoyl-CoA  (cytosol)
   Genes: CPT1A or CPT1C or CPT1B

7. MAR02608, EC 2.3.1.21
   CoA + tetradecanoylcarnitine ⇌ L-carnitine + myristoyl-CoA  (cytosol)
   Genes: CPT1A or CPT1C or CPT1B

8. MAR02611, EC 2.3.1.21
   (9E)-tetradecenoyl-CoA + L-carnitine ⇌ CoA + tetradecenoylcarnitine(5)  (cytosol)
   Genes: CPT1A or CPT1C or CPT1B

9. MAR02614, EC 2.3.1.21
   (7Z)-tetradecenoyl-CoA + L-carnitine ⇌ CoA + tetradecenoylcarnitine(7)  (cytosol)
   Genes: CPT1A or CPT1C or CPT1B

10. MAR02620, EC 2.3.1.21
   5-tetradecenoyl-CoA + L-carnitine ⇌ CoA + tetradecenoylcarnitine(9)  (cytosol)
   Genes: CPT1A or CPT1C or CPT1B

11. MAR02623, EC 2.3.1.21
   CoA + pentadecanoylcarnitine ⇌ L-carnitine + pentadecanoyl-CoA  (cytosol)
   Genes: CPT1A or CPT1C or CPT1B

12. MAR02626, EC 2.3.1.21
   CoA + L-palmitoylcarnitine ⇌ L-carnitine + palmitoyl-CoA  (cytosol)
   Genes: CPT1A or CPT1C or CPT1B
   Evidence: PMID 1735445, 1988962, 2355017, 6361812, 7892212, 14517221, 9691089, 11790793, 14711372, 11356169, 9344464
   KEGG R01923; MetaNetX MNXR107232, MNXR96384

13. MAR02633, EC 2.3.1.21
   7-hexadecenoyl-CoA + L-carnitine ⇌ CoA + hexadecenoylcarnitine(9)  (cytosol)
   Genes: CPT1A or CPT1C or CPT1B

14. MAR02636, EC 2.3.1.21
   CoA + palmitoleoyl-carnitine ⇌ L-carnitine + palmitoleoyl-CoA  (cytosol)
   Genes: CPT1A or CPT1C or CPT1B
   Evidence: PMID 1735445, 1988962, 2355017, 6361812, 7892212
   KEGG R01923; MetaNetX MNXR107232

15. MAR02642, EC 2.3.1.21
   CoA + heptadecanoylcarnitine ⇌ heptadecanoyl-CoA + L-carnitine  (cytosol)
   Genes: CPT1A or CPT1C or CPT1B

16. MAR02648, EC 2.3.1.21
   (10Z)-heptadecenoyl-CoA + L-carnitine ⇌ CoA + heptadecenoylcarnitine(7)  (cytosol)
   Genes: CPT1A or CPT1C or CPT1B

17. MAR02651, EC 2.3.1.21
   9-heptadecenoyl-CoA + L-carnitine ⇌ CoA + heptadecenoylcarnitine(8)  (cytosol)
   Genes: CPT1A or CPT1C or CPT1B

18. MAR02654, EC 2.3.1.21
   CoA + stearoylcarnitine ⇌ L-carnitine + stearoyl-CoA  (cytosol)
   Genes: CPT1A or CPT1C or CPT1B

19. MAR02657, EC 2.3.1.21
   (13Z)-octadecenoyl-CoA + L-carnitine ⇌ CoA + octadecenoylcarnitine(5)  (cytosol)
   Genes: CPT1A or CPT1C or CPT1B

20. MAR02660, EC 2.3.1.21
   CoA + octadecenoylcarnitine(7) ⇌ cis-vaccenoyl-CoA + L-carnitine  (cytosol)
   Genes: CPT1A or CPT1C or CPT1B

21. MAR02663, EC 2.3.1.21
   CoA + L-oleoylcarnitine ⇌ L-carnitine + oleoyl-CoA  (cytosol)
   Genes: CPT1A or CPT1C or CPT1B
   Evidence: PMID 1735445, 1988962, 2355017, 6361812, 7892212

22. MAR02666, EC 2.3.1.21
   (9E)-octadecenoyl-CoA + L-carnitine ⇌ (9E)-octadecenoylcarnitine + CoA  (cytosol)
   Genes: CPT1A or CPT1C or CPT1B

23. MAR02669, EC 2.3.1.21
   (7Z)-octadecenoyl-CoA + L-carnitine ⇌ CoA + octadecenoylcarnitine(11)  (cytosol)
   Genes: CPT1A or CPT1C or CPT1B

24. MAR02672, EC 2.3.1.21
   (6Z,9Z)-octadecadienoyl-CoA + L-carnitine ⇌ (6Z,9Z)-octadecadienoylcarnitine + CoA  (cytosol)
   Genes: CPT1A or CPT1C or CPT1B

25. MAR02675, EC 2.3.1.21
   CoA + nonadecanoylcarnitine ⇌ L-carnitine + nonadecanoyl-CoA  (cytosol)
   Genes: CPT1A or CPT1C or CPT1B

26. MAR02678, EC 2.3.1.21
   CoA + eicosanoylcarnitine ⇌ eicosanoyl-CoA + L-carnitine  (cytosol)
   Genes: CPT1A or CPT1C or CPT1B

27. MAR02681, EC 2.3.1.21
   (13Z)-eicosenoyl-CoA + L-carnitine ⇌ CoA + eicosenoylcarnitine(7)  (cytosol)
   Genes: CPT1A or CPT1C or CPT1B

28. MAR02684, EC 2.3.1.21
   (11Z)-eicosenoyl-CoA + L-carnitine ⇌ CoA + eicosenoylcarnitine(9)  (cytosol)
   Genes: CPT1A or CPT1C or CPT1B

29. MAR02687, EC 2.3.1.21
   9-eicosenoyl-CoA + L-carnitine ⇌ CoA + eicosenoylcarnitine(11)  (cytosol)
   Genes: CPT1A or CPT1C or CPT1B

30. MAR02690, EC 2.3.1.21
   (8Z,11Z)-eicosadienoyl-CoA + L-carnitine ⇌ (8Z,11Z)-eicosadienoylcarnitine + CoA  (cytosol)
   Genes: CPT1A or CPT1C or CPT1B

31. MAR02693, EC 2.3.1.21
   (5Z,8Z,11Z)-eicosatrienoyl-CoA + L-carnitine ⇌ (5Z,8Z,11Z)-eicosatrienoylcarnitine + CoA  (cytosol)
   Genes: CPT1A or CPT1C or CPT1B

32. MAR02699, EC 2.3.1.21
   CoA + heneicosanoylcarnitine ⇌ heneicosanoyl-CoA + L-carnitine  (cytosol)
   Genes: CPT1A or CPT1C or CPT1B

33. MAR02702, EC 2.3.1.21
   CoA + docosanoylcarnitine ⇌ docosanoyl-CoA + L-carnitine  (cytosol)
   Genes: CPT1A or CPT1C or CPT1B

34. MAR02705, EC 2.3.1.21
   (13Z)-docosenoyl-CoA + L-carnitine ⇌ CoA + docosenoylcarnitine  (cytosol)
   Genes: CPT1A or CPT1C or CPT1B

35. MAR02708, EC 2.3.1.21
   (11Z)-docosenoyl-CoA + L-carnitine ⇌ CoA + docosenoylcarnitine(11)  (cytosol)
   Genes: CPT1A or CPT1C or CPT1B

36. MAR02711, EC 2.3.1.21
   CoA + octadecatrienoylcarnitine ⇌ L-carnitine + linolenoyl-CoA  (cytosol)
   Genes: CPT1A or CPT1C or CPT1B

37. MAR02714, EC 2.3.1.21
   (6Z,9Z,12Z,15Z)-octadecatetraenoyl-CoA + L-carnitine ⇌ (6Z,9Z,12Z,15Z)-octadecatetraenoylcarnitine + CoA  (cytosol)
   Genes: CPT1A or CPT1C or CPT1B

38. MAR02717, EC 2.3.1.21
   (8Z,11Z,14Z,17Z)-eicosatetraenoyl-CoA + L-carnitine ⇌ (8Z,11Z,14Z,17Z)-eicosatetraenoylcarnitine + CoA  (cytosol)
   Genes: CPT1A or CPT1C or CPT1B

39. MAR02720, EC 2.3.1.21
   (5Z,8Z,11Z,14Z,17Z)-eicosapentaenoyl-CoA + L-carnitine ⇌ (5Z,8Z,11Z,14Z,17Z)-eicosapentaenoylcarnitine + CoA  (cytosol)
   Genes: CPT1A or CPT1C or CPT1B

40. MAR02726, EC 2.3.1.21
   (7Z,10Z,13Z,16Z,19Z)-docosapentaenoyl-CoA + L-carnitine ⇌ (7Z,10Z,13Z,16Z,19Z)-docosapentaenoylcarnitine + CoA  (cytosol)
   Genes: CPT1A or CPT1C or CPT1B

41. MAR02730, EC 2.3.1.21
   (4Z,7Z,10Z,13Z,16Z,19Z)-docosahexaenoyl-CoA + L-carnitine ⇌ CoA + docosahexaenoylcarnitine  (cytosol)
   Genes: CPT1A or CPT1C or CPT1B

42. MAR02733, EC 2.3.1.21
   (11Z,14Z,17Z)-eicosatrienoyl-CoA + L-carnitine ⇌ (11Z,14Z,17Z)-eicosatrienoylcarnitine + CoA  (cytosol)
   Genes: CPT1A or CPT1C or CPT1B

43. MAR02736, EC 2.3.1.21
   13,16,19-docosatrienoyl-CoA + L-carnitine ⇌ 13,16,19-docosatrienoylcarnitine + CoA  (cytosol)
   Genes: CPT1A or CPT1C or CPT1B

44. MAR02739, EC 2.3.1.21
   10,13,16,19-docosatetraenoyl-CoA + L-carnitine ⇌ 10,13,16,19-docosatetraenoylcarnitine + CoA  (cytosol)
   Genes: CPT1A or CPT1C or CPT1B

45. MAR02742, EC 2.3.1.21
   CoA + linoleic-carnitine ⇌ L-carnitine + linoleoyl-CoA  (cytosol)
   Genes: CPT1A or CPT1C or CPT1B
   Evidence: PMID 1735445, 1988962, 2355017, 6361812, 7892212
   KEGG R01923; MetaNetX MNXR107232

46. MAR02746, EC 2.3.1.21
   CoA + gamma-linolenoylcarnitine ⇌ gamma-linolenoyl-CoA + L-carnitine  (cytosol)
   Genes: CPT1A or CPT1C or CPT1B

47. MAR02752, EC 2.3.1.21
   CoA + eicosatrienoylcarnitine ⇌ dihomo-gamma-linolenoyl-CoA + L-carnitine  (cytosol)
   Genes: CPT1A or CPT1C or CPT1B

48. MAR02755, EC 2.3.1.21
   arachidonyl-carnitine + CoA ⇌ arachidonyl-CoA + L-carnitine  (cytosol)
   Genes: CPT1A or CPT1C or CPT1B
   Evidence: PMID 1735445, 1988962, 2355017, 6361812, 7892212
   KEGG R01923; MetaNetX MNXR107232, MNXR96400

49. MAR02759, EC 2.3.1.21
   (7Z,10Z,13Z,16Z)-docosatetraenoyl-CoA + L-carnitine ⇌ CoA + ocosatetraenoylcarnitine  (cytosol)
   Genes: CPT1A or CPT1C or CPT1B

50. MAR02762, EC 2.3.1.21
   (4Z,7Z,10Z,13Z,16Z)-docosapentaenoyl-CoA + L-carnitine ⇌ (4Z,7Z,10Z,13Z,16Z)-docosapentaenoylcarnitine + CoA  (cytosol)
   Genes: CPT1A or CPT1C or CPT1B

51. MAR02768, EC 2.3.1.21
   (11Z,14Z)-eicosadienoyl-CoA + L-carnitine ⇌ CoA + eicosadienoylcarnitine  (cytosol)
   Genes: CPT1A or CPT1C or CPT1B

52. MAR02771, EC 2.3.1.21
   (13Z,16Z)-docosadienoyl-CoA + L-carnitine ⇌ (13Z,16Z)-docosadienoylcarnitine + CoA + H+  (cytosol)
   Genes: CPT1A or CPT1C or CPT1B

53. MAR02774, EC 2.3.1.21
   10,13,16-docosatrienoyl-CoA + L-carnitine ⇌ 10,13,16-docosatrienoylcarnitine + CoA  (cytosol)
   Genes: CPT1A or CPT1C or CPT1B

54. MAR02877, EC 2.3.1.21
   12,15,18,21-tetracosatetraenoyl-CoA + L-carnitine ⇌ 12,15,18,21-tetracosatetraenoylcarnitine + CoA  (cytosol)
   Genes: CPT1A or CPT1C or CPT1B

55. MAR03032, EC 2.3.1.21
   CoA + L-octanoylcarnitine ⇌ L-carnitine + octanoyl-CoA  (cytosol)
   Genes: CPT1A or CPT1C or CPT1B
   Evidence: PMID 1735445, 1988962, 2355017, 6361812, 7892212
   KEGG R03779

56. MAR03521
   4(R),8-dimethyl-nonanoyl-CoA + L-carnitine ⇌ 4,8-dimethylnonanoylcarnitine + CoA  (cytosol)
   MetaNetX MNXR96377